Arnold2014_WT_Cntl_Loopless (HAHerrmann/FluxSamplingCol0Fum2): photorespiration
Organism: Arabidopsis thaliana
11 reactions and 29 genes.

reaction | equation | compartment | EC | gene rule | PMID
RBO_h: RuBisCO | O2, oxygen + Ribulose 1,5-bisphosphate => 3-Phosphoglycerate + 2-Phosphoglycolate + 2 H+, proton | chloroplast | 4.1.1.39 | 8*(rbcL [ATCG00490]) and 8*(RBCS1B [AT5G38430] or RBCS2B [AT5G38420] or RBCS1A [AT1G67090] or RBCS3B [AT5G38410]) | - Closed in the default model.
PGP_h: PGCA phosphorylase | 2-Phosphoglycolate + H2O, water => Orthophosphate + Glycolate | chloroplast | 3.1.3.18 | PGLP1 [AT5G36700] or AT5G36790 or PGLP2 [AT5G47760] | - Closed in the default model.
CAT_p: Catalase | 2 Hydrogen peroxide => O2, oxygen + 2 H2O, water | peroxisome | 1.11.1.6 | 4*(CAT3 [AT1G20620] or CAT1 [AT1G20630] or CAT2 [AT4G35090]) | -
GCAO_p: GCA oxidase | O2, oxygen + Glycolate => Hydrogen peroxide + Glyoxylate | peroxisome | 1.1.3.15 | GOX1 [AT3G14420] or GOX2 [AT3G14415] or HAOX2 [AT3G14150] or GOX3 [AT4G18360] | -
MalDH1_p: Mal dehydrogenase | Malate + NAD+ => NADH + H+, proton + Oxaloacetate | peroxisome | 1.1.1.37 | PMDH1 [AT2G22780] or PMDH2 [AT5G09660] | - Closed in the default model.
GCEADH_p: GCEA dehydrogenase | NADH + Hydroxypyruvate + H+, proton => Glycerate + NAD+ | peroxisome | 1.1.1.29 | HPR [AT1G68010] | - Closed in the default model.
GCEAK_h: GCEA kinase | ATP + Glycerate => ADP + H+, proton + 3-Phosphoglycerate | chloroplast | 2.7.1.31 | AT1G80380 | - Closed in the default model.
GlyDH_m: Gly dehydrogenase | H+, proton + Lipoylprotein + Glycine => Aminomethyldihydrolipoylprotein + CO2, carbon dioxide | mitochondrion | 1.4.4.2 | 2*(GLDP1 [AT4G33010] or GLDP2 [AT2G26080]) | -
AMT_m: Aminomethyltransferase | 5,6,7,8-Tetrahydrofolate + Aminomethyldihydrolipoylprotein => 5,10-Methylenetetrahydrofolate + Ammonia + Dihydrolipolprotein | mitochondrion | 2.1.2.10 | AT1G11860 | -
DHLDH1_m: DHL dehydrogenase | Dihydrolipolprotein + NAD+ => NADH + H+, proton + Lipoylprotein | mitochondrion | 1.8.1.4 | 2*(mtLPD1 [AT1G48030] or mtLPD2 [AT3G17240]) | -
GlyHMT_m: Gly hydroxymethyltransferase | H2O, water + 5,10-Methylenetetrahydrofolate + Glycine <=> 5,6,7,8-Tetrahydrofolate + Serine | mitochondrion | 2.1.2.1 | 4*(SHM1 [AT4G37930] or SHM2 [AT5G26780]) | -